One subsystem of SRR9205777.asm1 (Gibbons-Lab/2021_microbiome_course_data), a genome-scale metabolic model of an organism or community that the file does not name: 17 reactions and 17 genes.
The model file names no subsystems; reactions are grouped by the subsystem or pathway that their identifiers have in BiGG, VMH, KEGG or MetaCyc, so a group may be only a fragment of its pathway.

reaction | equation | compartment | EC | gene rule | PMID
AAAN | Acetaldehyde + Acetyl-CoA + H+ + Nicotinamide adenine dinucleotide - reduced <=> S-acetoin + Coenzyme A + Nicotinamide adenine dinucleotide | cytosol | - | k141_27_70 and k141_78_26 | -
Alcohol dehydrogenase (butanol) NADP depnedent | Butanol + Nicotinamide adenine dinucleotide phosphate => Butanal + H+ + Nicotinamide adenine dinucleotide phosphate - reduced | cytosol | 1.1.1.-, 1.1.1.1, 1.1.1.188, 1.1.1.2, 1.1.1.21 | k141_31_140 | -
Butanol synthase | Butanal + H+ + Nicotinamide adenine dinucleotide - reduced <=> 1-Butanol + Nicotinamide adenine dinucleotide | cytosol | 1.1.1.- | k141_16_207 or k141_25_73 or k141_31_140 or k141_32_32 or k141_78_88 | -
Butanol synthase (NADPH) | Butanal + H+ + Nicotinamide adenine dinucleotide phosphate - reduced => 1-Butanol + Nicotinamide adenine dinucleotide phosphate | cytosol | 1.1.1.-, 1.1.1.1, 1.1.1.188, 1.1.1.2, 1.1.1.21 | k141_31_140 | -
3-HYDROXYBUTYRATE-DEHYDROGENASE-RXN | (R)-3-Hydroxybutanoate + Nicotinamide adenine dinucleotide <=> Acetoacetate + H+ + Nicotinamide adenine dinucleotide - reduced | cytosol | 1.1.1.30 | k141_35_171 or k141_37_36 | -
R R  butanediol dehydrogenase | R R 2 3 Butanediol + Nicotinamide adenine dinucleotide <=> R Acetoin + H+ + Nicotinamide adenine dinucleotide - reduced | cytosol | 1.1.1.4 | k141_32_16 | -
Acetoin dehydrogenase | R Acetoin + Nicotinamide adenine dinucleotide => Diacetyl + H+ + Nicotinamide adenine dinucleotide - reduced | cytosol | 1.1.1.303 | k141_35_171 | -
ACTD_1 | Diacetyl + Nicotinamide adenine dinucleotide - reduced + H+ => R Acetoin + Nicotinamide adenine dinucleotide | cytosol | - | k141_31_143 | -
Acetoin dehydrogenase | R Acetoin + Nicotinamide adenine dinucleotide phosphate => Diacetyl + H+ + Nicotinamide adenine dinucleotide phosphate - reduced | cytosol | - | k141_35_171 | -
SAOR | Diacetyl + Nicotinamide adenine dinucleotide - reduced + H+ => S-acetoin + Nicotinamide adenine dinucleotide | cytosol | - | k141_31_143 | -
Butyrate kinase | ATP + Butyrate (n-C4:0) <=> ADP + Butanoyl phosphate | cytosol | 2.7.2.7 | k141_66_28 | -
Phosphate butyryltransferase | Butanoyl-CoA + Phosphate <=> Butanoyl phosphate + Coenzyme A | cytosol | 2.3.1.19 | k141_31_95 or k141_66_29 | -
HCO3 equilibration reaction | CO2 + H2O <=> H+ + Bicarbonate | cytosol | 4.2.1.1 | k141_72_1 or k141_78_32 (can also be spontaneous) | -
T2ECR | Crotonoyl-CoA + H+ + Nicotinamide adenine dinucleotide phosphate - reduced => Butanoyl-CoA + Nicotinamide adenine dinucleotide phosphate | cytosol | - | k141_55_53 | -
BNOCA | Butanoyl-CoA + H+ + Nicotinamide adenine dinucleotide phosphate - reduced => Butanal + Coenzyme A + Nicotinamide adenine dinucleotide phosphate | cytosol | - | k141_31_140 | -
Butyryl-coA reductase (NADH) | Butanoyl-CoA + H+ + Nicotinamide adenine dinucleotide - reduced => Butanal + Coenzyme A + Nicotinamide adenine dinucleotide | cytosol | 1.2.1.10, 1.2.1.57, 1.2.1.87 | k141_31_140 | -
VACOAI_2 | 4 H+ + Vinylacetyl-CoA <=> Crotonyl-CoA | cytosol | - | - | -

Subsystem: Butanoate metabolism